One subsystem of AGORA2 Salmonella enterica subsp enterica serovar Agona str SH11G1113, a genome-scale metabolic model of Salmonella enterica subsp enterica serovar Agona str SH11G1113, version 2.01: 24 reactions and 30 genes.

reaction | equation | compartment | EC | gene rule | PMID
Amylomaltase (maltotriose) | Maltose + maltotriose → D-glucose + Maltotetraose | cytosol | 2.4.1.25 | F434_RS43060 | -
beta-glucosidase (methyl-alpha-D-glucoside) | Water + alpha-Methyl-D-glucoside ⇌ D-glucose + methanol | cytosol | 3.2.1.21 | WP_000871527.1 or F434_RS25215 or F434_RS30080 | -
beta-glucosidase | Water + beta-Methylglucoside ⇌ D-glucose + methanol | cytosol | 3.2.1.21 | F434_RS30080 or F434_RS25215 or WP_000871527.1 | -
Sucrose:sucrose 1F-beta-D-fructosyltransferase | 2 Sucrose ⇌ 1F-beta-D-Fructosylsucrose + D-glucose | cytosol | - | WP_000191407.1 or F434_RS40170 | -
Amylomaltase (maltotetraose) | Maltose + Maltotetraose → D-glucose + maltopentaose | cytosol | 2.4.1.25 | F434_RS43060 | -
Amylomaltase (maltopentaose) | Maltose + maltopentaose → D-glucose + Maltohexaose | cytosol | 2.4.1.25 | F434_RS43060 | -
Amylomaltase (maltohexaose) | Maltose + Maltohexaose → D-glucose + maltoheptaose | cytosol | 2.4.1.25 | F434_RS43060 | -
Maltodextrin phosphorylase (maltoheptaose) | maltoheptaose + hydrogenphosphate ⇌ D-Glucose 1-phosphate + Maltohexaose | cytosol | 2.4.1.1 | WP_000082241.1 or F434_RS43055 | -
3 phospho D glyceroyl phosphate alpha D glucose 1 phosphate 6 phosphotransferase | 3-Phospho-D-glyceroyl phosphate + D-Glucose 1-phosphate ⇌ 3-Phospho-D-glycerate + Alpha-D-Glucose 1,6-bisphosphate | cytosol | - | F434_RS38530 | -
Glucose-1-phosphate cytidylyltransferase (EC 2.7.7.33) | CTP + D-Glucose 1-phosphate + proton ⇌ CDPglucose + Diphosphate | cytosol | 2.7.7.33 | F434_RS32950 or WP_000648785.1_A or WP_000648785.1_B or F434_RS34620 | -
Maltodextrin phosphorylase (maltopentaose) | maltopentaose + hydrogenphosphate ⇌ D-Glucose 1-phosphate + Maltotetraose | cytosol | 2.4.1.1 | F434_RS43055 or WP_000082241.1 | -
Maltodextrin phosphorylase (maltohexaose) | Maltohexaose + hydrogenphosphate ⇌ D-Glucose 1-phosphate + maltopentaose | cytosol | 2.4.1.1 | F434_RS43055 or WP_000082241.1 | -
1,4-beta-D-Glucan glucohydrolase | cellobiose + Water → 2 D-glucose | cytosol | 3.2.1.21 | F434_RS30080 or F434_RS25215 or WP_000871527.1 | -
beta-glucoside kinase, cellobiose kinase | ATP + cellobiose → 6-Phospho-beta-D-glucosyl-(1,4)-D-glucose + ADP + proton | cytosol | - | WP_001257320.1 or F434_RS27025 | -
glycogen synthase (ADPGlc) | ADP alpha-D-glucoside(2-) → ADP + Glycogen + proton | cytosol | 2.4.1.21 | F434_RS42960 | -
glycogen phosphorylase | Glycogen + hydrogenphosphate → D-Glucose 1-phosphate | cytosol | - | (WP_000082241.1 or F434_RS43055) or (F434_RS42965 or WP_000993424.1) | -
Alpha-Glucosidase | Water + Maltose → 2 D-glucose | cytosol | 3.2.1.20 | WP_000107277.1 or F434_RS27770 | -
maltose-6-phosphate hydrolase | Water + Maltose 6-phosphate → D-Glucose 6-phosphate + D-glucose | cytosol | 3.2.1.122 | - | -
alpha,alpha-trehalose-phosphate synthase (UDP-forming) | D-Glucose 6-phosphate + UDPglucose → proton + alpha,alpha-Trehalose 6-phosphate + UDP | cytosol | 2.4.1.15 | F434_RS42035 | -
trehalose-6-phosphate hydrolase | Water + alpha,alpha-Trehalose 6-phosphate → D-Glucose 6-phosphate + D-glucose | cytosol | 3.2.1.93 | F434_RS44935 | -
trehalose-phosphatase | Water + alpha,alpha-Trehalose 6-phosphate → hydrogenphosphate + Trehalose | cytosol | 3.1.3.12 | F434_RS42040 | -
Alpha, Alpha-Trehalase | Water + Trehalose → 2 D-glucose | cytosol | 3.2.1.28 | (F434_RS41425 or WP_000934254.1 or WP_000612835.1) or F434_RS42635 | -
maltose O-acetyltransferase | Acetyl-CoA + Maltose ⇌ Acetyl-maltose + Coenzyme A | cytosol | 2.3.1.79 | WP_001278793.1 or F434_RS28105 | -
UDPglucose Pyrophosphohydrolase | Water + UDPglucose → D-Glucose 1-phosphate + 2 proton + UMP | cytosol | 3.6.1.45, 3.6.1.8, 3.6.1.9 | F434_RS28215 | -

Subsystem: Starch and sucrose metabolism